Valine, leucine and isoleucine biosynthesis - Bordetella pertussis CS
KEGG pathway bpc00290
Organism: Bordetella pertussis CS (Prokaryotes > Bacteria > Betaproteobacteria > Bordetella)
Projected from a reference pathway through KEGG orthologs, so not all of it need apply to this organism.
Class: Metabolism > Amino acid metabolism

[Valine/isoleucine biosynthesis, pyruvate => valine / 2-oxobutanoate => isoleucine (module M00019, complete in this genome)]
(1) Pyruvate => (S)-2-Acetolactate. (S)-2-Acetolactate + CO2 <=> 2 Pyruvate (R00226, EC 2.2.1.6). Catalysed by acetolactate synthase I/II/III large subunit: BPTD_0466, BPTD_0774, ilvB (BPTD_0785), ilvI (BPTD_0789), BPTD_0857, BPTD_1517, ilvG (BPTD_1520), ilvG (BPTD_1836), BPTD_3405; acetolactate synthase I/III small subunit: ilvH (BPTD_0790).
(2) (S)-2-Acetolactate <=> 3-Hydroxy-3-methyl-2-oxobutanoic acid (R05071, EC 1.1.1.86). Catalysed by ketol-acid reductoisomerase: ilvC (BPTD_0791).
(3) 3-Hydroxy-3-methyl-2-oxobutanoic acid <=> (R)-2,3-Dihydroxy-3-methylbutanoate. (R)-2,3-Dihydroxy-3-methylbutanoate + NADP+ <=> 3-Hydroxy-3-methyl-2-oxobutanoic acid + NADPH + H+ (R04440, EC 1.1.1.86). Catalysed by ketol-acid reductoisomerase: ilvC.
Alternative to steps 2-3: (S)-2-Acetolactate => (R)-2,3-Dihydroxy-3-methylbutanoate. (R)-2,3-Dihydroxy-3-methylbutanoate + NADP+ <=> (S)-2-Acetolactate + NADPH + H+ (R04439, EC 1.1.1.86). Catalysed by ketol-acid reductoisomerase: ilvC.
(4) (R)-2,3-Dihydroxy-3-methylbutanoate => 3-Methyl-2-oxobutanoic acid. (R)-2,3-Dihydroxy-3-methylbutanoate <=> 3-Methyl-2-oxobutanoic acid + H2O (R04441, EC 4.2.1.9). Catalysed by dihydroxy-acid dehydratase: ilvD (BPTD_0243), ilvD (BPTD_3007).
(5) 3-Methyl-2-oxobutanoic acid => L-Valine. L-Valine + 2-Oxoglutarate <=> 3-Methyl-2-oxobutanoic acid + L-Glutamate (R01214, EC 2.6.1.42). Catalysed by branched-chain amino acid aminotransferase: ilvE (BPTD_3351), BPTD_3518.
(6) New starting compound: 2-Oxobutanoate => (S)-2-Aceto-2-hydroxybutanoate. Pyruvate + 2-Oxobutanoate <=> (S)-2-Aceto-2-hydroxybutanoate + CO2 (R08648, EC 2.2.1.6). Catalysed by acetolactate synthase I/II/III large subunit: BPTD_0466, BPTD_0774, ilvB, ilvI, BPTD_0857, BPTD_1517, ilvG, BPTD_3405; acetolactate synthase I/III small subunit: ilvH.
(7) (S)-2-Aceto-2-hydroxybutanoate <=> (R)-3-Hydroxy-3-methyl-2-oxopentanoate (R05069, EC 1.1.1.86). Catalysed by ketol-acid reductoisomerase: ilvC.
(8) (R)-3-Hydroxy-3-methyl-2-oxopentanoate <=> (R)-2,3-Dihydroxy-3-methylpentanoate. (R)-2,3-Dihydroxy-3-methylpentanoate + NADP+ <=> (R)-3-Hydroxy-3-methyl-2-oxopentanoate + NADPH + H+ (R05068, EC 1.1.1.86). Catalysed by ketol-acid reductoisomerase: ilvC.
(9) (R)-2,3-Dihydroxy-3-methylpentanoate => (S)-3-Methyl-2-oxopentanoic acid. (R)-2,3-Dihydroxy-3-methylpentanoate <=> (S)-3-Methyl-2-oxopentanoic acid + H2O (R05070, EC 4.2.1.9). Catalysed by dihydroxy-acid dehydratase: ilvD.
(10) (S)-3-Methyl-2-oxopentanoic acid => L-Isoleucine. L-Isoleucine + 2-Oxoglutarate <=> (S)-3-Methyl-2-oxopentanoic acid + L-Glutamate (R02199, EC 2.6.1.42). Catalysed by branched-chain amino acid aminotransferase: ilvE, BPTD_3518.

[Leucine biosynthesis, 2-oxoisovalerate => 2-oxoisocaproate (module M00432, complete in this genome)]
(1) 3-Methyl-2-oxobutanoic acid + Acetyl-CoA => alpha-Isopropylmalate. alpha-Isopropylmalate + CoA <=> Acetyl-CoA + 3-Methyl-2-oxobutanoic acid + H2O (R01213, EC 2.3.3.13). Catalysed by 2-isopropylmalate synthase: leuA (BPTD_0129), leuA (BPTD_0245).
(2) alpha-Isopropylmalate <=> (2R,3S)-3-Isopropylmalate. alpha-Isopropylmalate <=> 2-Isopropylmaleate + H2O (R03968, EC 4.2.1.33). Catalysed by 3-isopropylmalate/(R)-2-methylmalate dehydratase large subunit: leuC (BPTD_1464); 3-isopropylmalate/(R)-2-methylmalate dehydratase small subunit: leuD (BPTD_1342), leuD (BPTD_1465). Then: (2R,3S)-3-Isopropylmalate <=> 2-Isopropylmaleate + H2O (R04001, EC 4.2.1.33). Catalysed by 3-isopropylmalate/(R)-2-methylmalate dehydratase large subunit: leuC; 3-isopropylmalate/(R)-2-methylmalate dehydratase small subunit: leuD.
(3) (2R,3S)-3-Isopropylmalate => 4-Methyl-2-oxopentanoate. (2R,3S)-3-Isopropylmalate + NAD+ <=> (2S)-2-Isopropyl-3-oxosuccinate + NADH + H+ (R04426, EC 1.1.1.85). Catalysed by 3-isopropylmalate dehydrogenase: leuB (BPTD_1466). Then: 4-Methyl-2-oxopentanoate + CO2 <=> (2S)-2-Isopropyl-3-oxosuccinate (R01652). Non-enzymatic.

[Isoleucine biosynthesis, pyruvate => 2-oxobutanoate (module M00535, partly present)]
(1) Pyruvate => (R)-2-Methylmalate. Reaction R07399. No gene is listed for this step.
(2) (R)-2-Methylmalate => 2-Methylmaleate. (R)-2-Methylmalate <=> 2-Methylmaleate + H2O (R03896, EC 4.2.1.35). Catalysed by 3-isopropylmalate/(R)-2-methylmalate dehydratase large subunit: leuC; 3-isopropylmalate/(R)-2-methylmalate dehydratase small subunit: leuD.
(3) 2-Methylmaleate => D-erythro-3-Methylmalate. 2-Methylmaleate + H2O <=> D-erythro-3-Methylmalate (R03898, EC 4.2.1.35). Catalysed by 3-isopropylmalate/(R)-2-methylmalate dehydratase large subunit: leuC; 3-isopropylmalate/(R)-2-methylmalate dehydratase small subunit: leuD.
(4) D-erythro-3-Methylmalate => 2-Oxobutanoate. 2-Oxobutanoate + CO2 + NADH + H+ <=> D-erythro-3-Methylmalate + NAD+ (R00994, EC 1.1.1.85). Catalysed by 3-isopropylmalate dehydrogenase: leuB.

[Further reactions]
L-Threonine => 2-Oxobutanoate. L-Threonine <=> 2-Oxobutanoate + Ammonia (R00996, EC 4.3.1.19). Catalysed by threonine dehydratase: ilvA (BPTD_0137), tdcB (BPTD_0797).
L-Leucine <=> 4-Methyl-2-oxopentanoate. L-Leucine + 2-Oxoglutarate <=> 4-Methyl-2-oxopentanoate + L-Glutamate (R01090, EC 2.6.1.42). Catalysed by branched-chain amino acid aminotransferase: ilvE, BPTD_3518.

[Modules complete in this genome]
Valine/isoleucine biosynthesis, pyruvate => valine / 2-oxobutanoate => isoleucine (M00019)
Isoleucine biosynthesis, threonine => 2-oxobutanoate => isoleucine (M00570)
Leucine biosynthesis, 2-oxoisovalerate => 2-oxoisocaproate (M00432)
